Exchange and demand reactions in Nitrosomonas eutropha C91
Subsystem of KBase model GCF_000014765.1, a genome-scale metabolic model of Nitrosomonas eutropha C91. It holds 76 reactions.

Boundary reactions, extracellular space, leaves the system: CO2; Gly-Gln; ethanesulfonate; Gly-Tyr; Gly-Phe; Menaquinone 8; ala-L-asp-L; Isethionate; Gly-Cys; Gly-Leu; ala-L-glu-L; methanesulfonate; Salicin; Sorbitol; Dulcose; D-Mannose; Hg2+; gly-glu-L; D-Mannitol; Sucrose; met-L-ala-L; Maltose; Nitrite; 2-Demethylmenaquinol 8; MOPS; Sulfoacetate; Ala-His; hexanesulfonate; Ursin; butanesulfonate; Gly-Met; Taurine; Cys-Gly; Spermidine; Urea; ala-L-Thr-L; H2S2O3; Menaquinol 8; 4-Hydroxy-benzylalcohol; Ala-Gln; L-Cysteate; Cd2+; Cbl; L-alanylglycine; Ala-Leu; gly-pro-L; gly-asn-L; L-Glutamate; GLUM; gly-asp-L; Putrescine; Pb; N-Acetyl-D-glucosamine; TRHL; D-Fructose; 2-Demethylmenaquinone 8.

Boundary reactions, extracellular space, both ways: Co2+; Zn2+; Mg; Mn2+; Cl-; fe3; D-Glucose; NH3; Na+; Phosphate; Ca2+; K+; O2; H+; H2O; Cu2+; Sulfate.

Boundary reactions, cytosol, leaves the system: glycogen(n-1); S-Adenosyl-4-methylthio-2-oxobutanoate; Biomass.